Carnitine shuttle (cytosolic) in Homo sapiens
Subsystem of blankName (saracardoso/Metabolic_Models), a genome-scale metabolic model of Homo sapiens. It holds 56 reactions and 3 genes.

- CoA + O-acetylcarnitine => acetyl-CoA + L-carnitine in the cytosol. MAR02591 (EC 2.3.1.21), encoded by CPT1A or CPT1C or CPT1B. PMID 14598172, 2351134, 6361812, 8132483. Closed in the default model.
- butyryl-CoA + L-carnitine <=> CoA + O-butanoylcarnitine in the cytosol. MAR00159 (EC 2.3.1.21), encoded by CPT1A or CPT1C or CPT1B. PMID 12133002, 4475632, 5810070.
- CoA + malonyl-carnitin <=> L-carnitine + malonyl-CoA in the cytosol. MAR02599 (EC 2.3.1.21), encoded by CPT1A or CPT1C or CPT1B. PMID 1735445, 1988962, 2355017, 6361812, 7892212.
- (9E)-tetradecenoyl-CoA + L-carnitine <=> CoA + tetradecenoylcarnitine(5) in the cytosol. MAR02611 (EC 2.3.1.21), encoded by CPT1A or CPT1C or CPT1B.
- (7Z)-tetradecenoyl-CoA + L-carnitine => CoA + tetradecenoylcarnitine(7) in the cytosol. MAR02614 (EC 2.3.1.21), encoded by CPT1A or CPT1C or CPT1B. Closed in the default model.
- 5-tetradecenoyl-CoA + L-carnitine => CoA + tetradecenoylcarnitine(9) in the cytosol. MAR02620 (EC 2.3.1.21), encoded by CPT1A or CPT1C or CPT1B. Closed in the default model.
- CoA + L-palmitoylcarnitine <=> L-carnitine + palmitoyl-CoA in the cytosol. MAR02626 (EC 2.3.1.21), encoded by CPT1A or CPT1C or CPT1B. PMID 1735445, 1988962, 2355017, 6361812, 7892212, 14517221, 9691089, 11790793, 14711372, 11356169, 9344464.
- 7-hexadecenoyl-CoA + L-carnitine <=> CoA + hexadecenoylcarnitine(9) in the cytosol. MAR02633 (EC 2.3.1.21), encoded by CPT1A or CPT1C or CPT1B.
- CoA + heptadecanoylcarnitine <=> heptadecanoyl-CoA + L-carnitine in the cytosol. MAR02642 (EC 2.3.1.21), encoded by CPT1A or CPT1C or CPT1B.
- (10Z)-heptadecenoyl-CoA + L-carnitine => CoA + heptadecenoylcarnitine(7) in the cytosol. MAR02648 (EC 2.3.1.21), encoded by CPT1A or CPT1C or CPT1B. Closed in the default model.
- 9-heptadecenoyl-CoA + L-carnitine => CoA + heptadecenoylcarnitine(8) in the cytosol. MAR02651 (EC 2.3.1.21), encoded by CPT1A or CPT1C or CPT1B. Closed in the default model.
- CoA + stearoylcarnitine <=> L-carnitine + stearoyl-CoA in the cytosol. MAR02654 (EC 2.3.1.21), encoded by CPT1A or CPT1C or CPT1B.
- (13Z)-octadecenoyl-CoA + L-carnitine => CoA + octadecenoylcarnitine(5) in the cytosol. MAR02657 (EC 2.3.1.21), encoded by CPT1A or CPT1C or CPT1B. Closed in the default model.
- (9E)-octadecenoyl-CoA + L-carnitine => (9E)-octadecenoylcarnitine + CoA in the cytosol. MAR02666 (EC 2.3.1.21), encoded by CPT1A or CPT1C or CPT1B. Closed in the default model.
- (7Z)-octadecenoyl-CoA + L-carnitine => CoA + octadecenoylcarnitine(11) in the cytosol. MAR02669 (EC 2.3.1.21), encoded by CPT1A or CPT1C or CPT1B. Closed in the default model.
- (6Z,9Z)-octadecadienoyl-CoA + L-carnitine <=> (6Z,9Z)-octadecadienoylcarnitine + CoA in the cytosol. MAR02672 (EC 2.3.1.21), encoded by CPT1A or CPT1C or CPT1B.
- CoA + nonadecanoylcarnitine <=> L-carnitine + nonadecanoyl-CoA in the cytosol. MAR02675 (EC 2.3.1.21), encoded by CPT1A or CPT1C or CPT1B.
- CoA + eicosanoylcarnitine <=> eicosanoyl-CoA + L-carnitine in the cytosol. MAR02678 (EC 2.3.1.21), encoded by CPT1A or CPT1C or CPT1B.
- (13Z)-eicosenoyl-CoA + L-carnitine <=> CoA + eicosenoylcarnitine(7) in the cytosol. MAR02681 (EC 2.3.1.21), encoded by CPT1A or CPT1C or CPT1B.
- (11Z)-eicosenoyl-CoA + L-carnitine => CoA + eicosenoylcarnitine(9) in the cytosol. MAR02684 (EC 2.3.1.21), encoded by CPT1A or CPT1C or CPT1B. Closed in the default model.
- 9-eicosenoyl-CoA + L-carnitine => CoA + eicosenoylcarnitine(11) in the cytosol. MAR02687 (EC 2.3.1.21), encoded by CPT1A or CPT1C or CPT1B. Closed in the default model.
- (8Z,11Z)-eicosadienoyl-CoA + L-carnitine => (8Z,11Z)-eicosadienoylcarnitine + CoA in the cytosol. MAR02690 (EC 2.3.1.21), encoded by CPT1A or CPT1C or CPT1B. Closed in the default model.
- (5Z,8Z,11Z)-eicosatrienoyl-CoA + L-carnitine => (5Z,8Z,11Z)-eicosatrienoylcarnitine + CoA in the cytosol. MAR02693 (EC 2.3.1.21), encoded by CPT1A or CPT1C or CPT1B. Closed in the default model.
- CoA + heneicosanoylcarnitine <=> heneicosanoyl-CoA + L-carnitine in the cytosol. MAR02699 (EC 2.3.1.21), encoded by CPT1A or CPT1C or CPT1B.
- CoA + docosanoylcarnitine <=> docosanoyl-CoA + L-carnitine in the cytosol. MAR02702 (EC 2.3.1.21), encoded by CPT1A or CPT1C or CPT1B.
- (13Z)-docosenoyl-CoA + L-carnitine <=> CoA + docosenoylcarnitine in the cytosol. MAR02705 (EC 2.3.1.21), encoded by CPT1A or CPT1C or CPT1B.
- (11Z)-docosenoyl-CoA + L-carnitine => CoA + docosenoylcarnitine(11) in the cytosol. MAR02708 (EC 2.3.1.21), encoded by CPT1A or CPT1C or CPT1B. Closed in the default model.
- CoA + octadecatrienoylcarnitine <=> L-carnitine + linolenoyl-CoA in the cytosol. MAR02711 (EC 2.3.1.21), encoded by CPT1A or CPT1C or CPT1B.
- (6Z,9Z,12Z,15Z)-octadecatetraenoyl-CoA + L-carnitine => (6Z,9Z,12Z,15Z)-octadecatetraenoylcarnitine + CoA in the cytosol. MAR02714 (EC 2.3.1.21), encoded by CPT1A or CPT1C or CPT1B. Closed in the default model.
- (8Z,11Z,14Z,17Z)-eicosatetraenoyl-CoA + L-carnitine => (8Z,11Z,14Z,17Z)-eicosatetraenoylcarnitine + CoA in the cytosol. MAR02717 (EC 2.3.1.21), encoded by CPT1A or CPT1C or CPT1B. Closed in the default model.
- (5Z,8Z,11Z,14Z,17Z)-eicosapentaenoyl-CoA + L-carnitine => (5Z,8Z,11Z,14Z,17Z)-eicosapentaenoylcarnitine + CoA in the cytosol. MAR02720 (EC 2.3.1.21), encoded by CPT1A or CPT1C or CPT1B. Closed in the default model.
- (7Z,10Z,13Z,16Z,19Z)-docosapentaenoyl-CoA + L-carnitine <=> (7Z,10Z,13Z,16Z,19Z)-docosapentaenoylcarnitine + CoA in the cytosol. MAR02726 (EC 2.3.1.21), encoded by CPT1A or CPT1C or CPT1B.
- (4Z,7Z,10Z,13Z,16Z,19Z)-docosahexaenoyl-CoA + L-carnitine <=> CoA + docosahexaenoylcarnitine in the cytosol. MAR02730 (EC 2.3.1.21), encoded by CPT1A or CPT1C or CPT1B.
- (11Z,14Z,17Z)-eicosatrienoyl-CoA + L-carnitine => (11Z,14Z,17Z)-eicosatrienoylcarnitine + CoA in the cytosol. MAR02733 (EC 2.3.1.21), encoded by CPT1A or CPT1C or CPT1B. Closed in the default model.
- 13,16,19-docosatrienoyl-CoA + L-carnitine => 13,16,19-docosatrienoylcarnitine + CoA in the cytosol. MAR02736 (EC 2.3.1.21), encoded by CPT1A or CPT1C or CPT1B. Closed in the default model.
- 10,13,16,19-docosatetraenoyl-CoA + L-carnitine => 10,13,16,19-docosatetraenoylcarnitine + CoA in the cytosol. MAR02739 (EC 2.3.1.21), encoded by CPT1A or CPT1C or CPT1B. Closed in the default model.
- CoA + gamma-linolenoylcarnitine <=> gamma-linolenoyl-CoA + L-carnitine in the cytosol. MAR02746 (EC 2.3.1.21), encoded by CPT1A or CPT1C or CPT1B.
- (7Z,10Z,13Z,16Z)-docosatetraenoyl-CoA + L-carnitine <=> CoA + ocosatetraenoylcarnitine in the cytosol. MAR02759 (EC 2.3.1.21), encoded by CPT1A or CPT1C or CPT1B.
- (4Z,7Z,10Z,13Z,16Z)-docosapentaenoyl-CoA + L-carnitine <=> (4Z,7Z,10Z,13Z,16Z)-docosapentaenoylcarnitine + CoA in the cytosol. MAR02762 (EC 2.3.1.21), encoded by CPT1A or CPT1C or CPT1B.
- (11Z,14Z)-eicosadienoyl-CoA + L-carnitine <=> CoA + eicosadienoylcarnitine in the cytosol. MAR02768 (EC 2.3.1.21), encoded by CPT1A or CPT1C or CPT1B.
- (13Z,16Z)-docosadienoyl-CoA + L-carnitine => (13Z,16Z)-docosadienoylcarnitine + CoA + H+ in the cytosol. MAR02771 (EC 2.3.1.21), encoded by CPT1A or CPT1C or CPT1B. Closed in the default model.
- 10,13,16-docosatrienoyl-CoA + L-carnitine <=> 10,13,16-docosatrienoylcarnitine + CoA in the cytosol. MAR02774 (EC 2.3.1.21), encoded by CPT1A or CPT1C or CPT1B.
- 12,15,18,21-tetracosatetraenoyl-CoA + L-carnitine <=> 12,15,18,21-tetracosatetraenoylcarnitine + CoA in the cytosol. MAR02877 (EC 2.3.1.21), encoded by CPT1A or CPT1C or CPT1B.
- CoA + L-octanoylcarnitine <=> L-carnitine + octanoyl-CoA in the cytosol. MAR03032 (EC 2.3.1.21), encoded by CPT1A or CPT1C or CPT1B. PMID 1735445, 1988962, 2355017, 6361812, 7892212.
- 4(R),8-dimethyl-nonanoyl-CoA + L-carnitine <=> 4,8-dimethylnonanoylcarnitine + CoA in the cytosol. MAR03521, no gene assigned.
- CoA + O-propanoylcarnitine => L-carnitine + propanoyl-CoA in the cytosol. MAR02594 (EC 2.3.1.21), encoded by CPT1A or CPT1C or CPT1B. PMID 12133002, 4475632, 5810070. Closed in the default model.
- CoA + dodecanoylcarnitine => lauroyl-CoA + L-carnitine in the cytosol. MAR02602 (EC 2.3.1.21), encoded by CPT1A or CPT1C or CPT1B. Closed in the default model.
- CoA + tridecanoylcarnitine => L-carnitine + tridecanoyl-CoA in the cytosol. MAR02605 (EC 2.3.1.21), encoded by CPT1A or CPT1C or CPT1B. Closed in the default model.
- CoA + tetradecanoylcarnitine => L-carnitine + myristoyl-CoA in the cytosol. MAR02608 (EC 2.3.1.21), encoded by CPT1A or CPT1C or CPT1B. Closed in the default model.
- CoA + pentadecanoylcarnitine => L-carnitine + pentadecanoyl-CoA in the cytosol. MAR02623 (EC 2.3.1.21), encoded by CPT1A or CPT1C or CPT1B. Closed in the default model.
- CoA + palmitoleoyl-carnitine => L-carnitine + palmitoleoyl-CoA in the cytosol. MAR02636 (EC 2.3.1.21), encoded by CPT1A or CPT1C or CPT1B. PMID 1735445, 1988962, 2355017, 6361812, 7892212. Closed in the default model.
- CoA + octadecenoylcarnitine(7) => cis-vaccenoyl-CoA + L-carnitine in the cytosol. MAR02660 (EC 2.3.1.21), encoded by CPT1A or CPT1C or CPT1B. Closed in the default model.
- CoA + L-oleoylcarnitine => L-carnitine + oleoyl-CoA in the cytosol. MAR02663 (EC 2.3.1.21), encoded by CPT1A or CPT1C or CPT1B. PMID 1735445, 1988962, 2355017, 6361812, 7892212. Closed in the default model.
- CoA + linoleic-carnitine => L-carnitine + linoleoyl-CoA in the cytosol. MAR02742 (EC 2.3.1.21), encoded by CPT1A or CPT1C or CPT1B. PMID 1735445, 1988962, 2355017, 6361812, 7892212. Closed in the default model.
- CoA + eicosatrienoylcarnitine => dihomo-gamma-linolenoyl-CoA + L-carnitine in the cytosol. MAR02752 (EC 2.3.1.21), encoded by CPT1A or CPT1C or CPT1B. Closed in the default model.
- arachidonyl-carnitine + CoA => arachidonyl-CoA + L-carnitine in the cytosol. MAR02755 (EC 2.3.1.21), encoded by CPT1A or CPT1C or CPT1B. PMID 1735445, 1988962, 2355017, 6361812, 7892212. Closed in the default model.